One subsystem of 33039.31 (emmamglass/ProbioticsAndWomensHealth), a genome-scale metabolic model of Mediterraneibacter torques: 3 reactions and 3 genes.
The model file names no subsystems; reactions are grouped by the subsystem or pathway that their identifiers have in BiGG, VMH, KEGG or MetaCyc, so a group may be only a fragment of its pathway.
Identifiers like hpaz:K756_11830 are KEGG genes, often of other species, which seem to stand in for this genome's matching genes.

reaction | equation | compartment | EC | gene rule | PMID
(5-L-Glutamyl)-Peptide:Taurine 5-Glutamyltransferase | Taurine + (5-L-Glutamyl)-peptide ⇌ 5-Glutamyl-taurine + Peptide | cytosol | 2.3.2.2 | hpaz:K756_11830 | -
Acetyl-Coa:Phosphate Acetyltransferase | Phosphate + Acetyl-CoA ⇌ Acetylphosphate + CoA | cytosol | 2.3.1.8 | rgn:RGna_02000 | -
Acetate Kinase (Ec:2.7.2.1) | ATP + Acetate ⇌ ADP + Acetylphosphate | cytosol | 2.7.2.1, 2.7.2.15 | rto:RTO_17680 | -

Subsystem: Taurine and hypotaurine metabolism